Thiamine metabolism in Chlamydia trachomatis L1/1322/p2
Subsystem of Path2Models BMID000000142768, a genome-scale metabolic model of Chlamydia trachomatis L1/1322/p2. It holds 3 reactions and 5 genes.
The model assigns no subsystems; reactions are grouped by the KEGG pathway of their KEGG reaction, so a group may be only a fragment of its pathway. Arrows are two-way because the pipeline did not curate directions.

- L-cysteine zwitterion + [Enzyme]-cysteine <=> L-alanine zwitterion + [Enzyme]-S-sulfanylcysteine in the intracellular. L-cysteine:[ThiI] sulfurtransferase (EC 2.8.1.7), encoded by L11322_00264 or L11322_00727 or L11322_00762.
- H(+) + pyruvate + D-glyceraldehyde 3-phosphate <=> CO(2) + 1-deoxy-D-xylulose 5-phosphate(2-) in the intracellular. 1-Deoxy-D-xylulose-5-phosphate pyruvate-lyase (carboxylating) (EC 2.2.1.7), encoded by L11322_00342 or MetaCyc_GJU4_350_MONOMER.
- 2-(2-carboxy-4-methylthiazol-5-yl)ethyl phosphate <=> (R,Z)- 2-(2-carboxy-4-methylthiazol-5(2H)-ylidene)ethyl phosphate in the intracellular. 2-(2-carboxy-4-methylthiazol-5-yl)ethyl phosphate isomerase (EC 5.3.99.10), no gene assigned.

Genes: L11322_00264, L11322_00727, L11322_00762, L11322_00342, MetaCyc_GJU4_350_MONOMER